Path2Models BMID000000140671: Tetracycline biosynthesis
Organism: Clostridium botulinum (strain Okra / Type B1)
1 reaction and 4 genes.
The model assigns no subsystems; reactions are grouped by the KEGG pathway of their KEGG reaction, so a group may be only a fragment of its pathway. Arrows are two-way because the pipeline did not curate directions.

- H(+) + malonyl-CoA(5-) + ADP + phosphate <=> acetyl-CoA(4-) + ATP + bicarbonate in the intracellular. Acetyl-CoA:carbon-dioxide ligase (ADP-forming) (EC 6.4.1.2), encoded by CLD_0888 or CLD_0890 or CLD_0891 or CLD_0892.